One subsystem of AGORA2 Staphylococcus aureus subsp aureus CIG1500, a genome-scale metabolic model of Staphylococcus aureus subsp aureus CIG1500, version 2.01: 20 reactions and 20 genes.

reaction | equation | compartment | EC | gene rule | PMID
Deoxyribokinase | ATP + 2-deoxy-D-ribose => 2-deoxy-D-ribose 5-phosphate(2-) + ADP + proton | cytosol | 2.7.1.15 | DH58_RS08930 | -
2-Deoxy-D-ribose-5-phosphate acetaldehyde-lyase | 2-deoxy-D-ribose 5-phosphate(2-) <=> Acetaldehyde + Glyceraldehyde 3-phosphate | cytosol | 4.1.2.4 | DH58_RS08290 or DH58_RS08295 or DH58_RS19060 | -
Transaldolase | Glyceraldehyde 3-phosphate + Sedoheptulose 7-phosphate <=> D-Erythrose 4-phosphate + D-Fructose 6-phosphate | cytosol | 2.2.1.2 | 931437.3.2665_41.peg | -
Sedoheptulose 1,7-bisphosphate D-glyceraldehyde-3-phosphate-lyase | Sedoheptulose 1,7-bisphosphate <=> Dihydroxyacetone phosphate + D-Erythrose 4-phosphate | cytosol | 4.1.2.13 | DH58_RS18995 or DH58_RS07010 | -
Transketolase | D-Erythrose 4-phosphate + D-xylulose 5-phosphate(2-) <=> D-Fructose 6-phosphate + Glyceraldehyde 3-phosphate | cytosol | 2.2.1.1 | 931437.3.2152_42.peg | -
Transketolase | alpha-D-Ribose 5-phosphate + D-xylulose 5-phosphate(2-) <=> Glyceraldehyde 3-phosphate + Sedoheptulose 7-phosphate | cytosol | 2.2.1.1 | 931437.3.2152_42.peg | -
ATPSedoheptulose 7-phosphate 1-phosphotransferase | ATP + Sedoheptulose 7-phosphate => ADP + proton + Sedoheptulose 1,7-bisphosphate | cytosol | 2.7.1.11 | DH58_RS17185 | -
2-Deoxy-D-Ribose 1-Phosphate 1, 5-Phosphomutase Ec:5.4.2.7 | 2-Deoxy-D-ribose 1-phosphate <=> 2-deoxy-D-ribose 5-phosphate(2-) | cytosol | 5.4.2.7 | DH58_RS08300 | -
glucose 6-phosphate dehydrogenase | D-Glucose 6-phosphate + Nicotinamide adenine dinucleotide phosphate => 6-phospho-D-glucono-1,5-lactone + proton + Nicotinamide adenine dinucleotide phosphate - reduced | cytosol | - | DH58_RS16170 | -
6-Phosphogluconolactonase | 6-phospho-D-glucono-1,5-lactone + Water => 6-Phospho-D-gluconate + proton | cytosol | 3.1.1.31 | 931437.3.1790_32.peg | -
Phosphogluconate Dehydrogenase | 6-Phospho-D-gluconate + Nicotinamide adenine dinucleotide phosphate => Carbon dioxide + Nicotinamide adenine dinucleotide phosphate - reduced + D-ribulose 5-phosphate(2-) | cytosol | 1.1.1.351, 1.1.1.44 | 931437.3.2386_18.peg | -
Ribulose 5-Phosphate 3-Epimerase | D-ribulose 5-phosphate(2-) <=> D-xylulose 5-phosphate(2-) | cytosol | 5.1.3.1 | DH58_RS14230 | -
Ribose-5-Phosphate Isomerase | alpha-D-Ribose 5-phosphate <=> D-ribulose 5-phosphate(2-) | cytosol | 5.3.1.6 | DH58_RS05615 | -
gluconokinase | ATP + D-gluconate => 6-Phospho-D-gluconate + ADP + proton | cytosol | 2.7.1.12 | DH58_RS06500 | -
Phosphopentomutase | alpha-D-Ribose 1-phosphate <=> alpha-D-Ribose 5-phosphate | cytosol | 5.4.2.-, 5.4.2.2, 5.4.2.7 | DH58_RS08300 | -
Phosphoribosylpyrophosphate Synthetase | ATP + alpha-D-Ribose 5-phosphate <=> AMP + proton + 5-Phospho-alpha-D-ribose 1-diphosphate | cytosol | 2.7.6.1 | DH58_RS10100 | -
Ribokinase | ATP + D-ribose => ADP + proton + alpha-D-Ribose 5-phosphate | cytosol | 2.7.1.15 | DH58_RS08930 | -
D-Ribulokinase | ATP + D-ribulose => ADP + proton + D-ribulose 5-phosphate(2-) | cytosol | 2.7.1.47 | DH58_RS10450 | -
L-ribulokinase (L-ribulose) | ATP + L-Ribulose => ADP + proton + L-Ribulose 5-phosphate | cytosol | 2.7.1.16 | DH58_RS10450 | -
Xylitol Dehydrogenase (D-Xyulose-Forming) | Nicotinamide adenine dinucleotide + xylitol <=> proton + Nicotinamide adenine dinucleotide - reduced + D-xylulose | cytosol | 1.1.1.9 | DH58_RS08835 or DH58_RS08860 | -

Subsystem: Pentose phosphate pathway